AGORA2 Enterococcus faecalis TX2141: Folate metabolism
Organism: Enterococcus faecalis TX2141
27 reactions and 30 genes.

1. 4-amino-4-deoxychorismate synthase (ADCS), EC 2.6.1.85
   chorismate + L-glutamine → 4-amino-4-deoxychorismate + L-glutamate  (cytosol)

2. 4-aminobenzoate synthase (ADCL), EC 4.1.3.38
   4-amino-4-deoxychorismate → 4-Aminobenzoate + H+ + Pyruvate  (cytosol)
   Genes: WP_002375722.1

3. dihydropteroate synthase (DHPS), EC 2.5.1.15
   2-Amino-4-hydroxy-6-hydroxymethyl-7,8-dihydropteridine + 4-Aminobenzoate → Dihydropteroate + H2O  (cytosol)
   Genes: (WP_002387594.1 or HMPREF9495_RS13690) or WP_002374853.1

4. dihydrofolate synthase (DHFS), EC 6.3.2.12
   ATP + Dihydropteroate + L-glutamate → ADP + 7,8-Dihydrofolate + H+ + phosphate  (cytosol)
   Genes: 749492.3.184_11_19.peg

5. dihydrofolate reductase (DHFOR2), EC 1.5.1.3
   7,8-Dihydrofolate + NADP+ ⇌ Folate + NADPH  (cytosol)
   Genes: HMPREF9495_RS08660 or WP_002360302.1

6. Dihydrofolate Reductase (DHFR), EC 1.5.1.3
   7,8-Dihydrofolate + H+ + NADPH ⇌ NADP+ + 5,6,7,8-Tetrahydrofolate  (cytosol)
   Genes: 749492.3.2042_12.peg or 749492.3.999_12.peg

7. 5-Formyltetrahydrofolate:L-glutamate N-formiminotransferase (5MTHFGLUNFT)
   5-formyltetrahydrofolate(2-) + L-glutamate ⇌ H+ + N-Formyl-L-glutamate + 5,6,7,8-Tetrahydrofolate  (cytosol)
   Genes: WP_002365369.1 or HMPREF9495_RS13565

8. TetrahydrofolateL-glutamate gamma-ligase (ADP-forming) (FPGS_tm), EC 6.3.2.17
   ATP + L-glutamate + 5,6,7,8-Tetrahydrofolate → ADP + H+ + phosphate + Tetrahydrofolyl-[Glu](2)  (cytosol)
   Genes: 749492.3.184_11_19.peg

9. Formate-Tetrahydrofolate Ligase (FTHFL), EC 6.3.2.17
   ATP + Formate + 5,6,7,8-Tetrahydrofolate → 10-Formyltetrahydrofolate + ADP + phosphate  (cytosol)
   Genes: WP_002411059.1 or HMPREF9495_RS09390

10. Folylpolyglutamate Synthetase (10Fthf) (FPGS7), EC 6.3.2.17
   10-Formyltetrahydrofolate + ATP + 4 L-glutamate → 10-formyltetrahydrofolate-[Glu](5) + ADP + 3 H2O + H+ + phosphate  (cytosol)
   Genes: HMPREF9495_RS04485 and HMPREF9495_RS04485

11. Methenyltetrahydrofolate Cyclohydrolase (MTHFC), EC 3.5.4.9
   H2O + 5,10-Methenyltetrahydrofolate ⇌ 10-Formyltetrahydrofolate + H+  (cytosol)
   Genes: (WP_002411059.1 or HMPREF9495_RS09390) or (HMPREF9495_RS12405 and HMPREF9495_RS12405)

12. Glutamate formiminotransferase (EC 2.1.2.5) @ Glutamate formyltransferase (GLUFORT)
   5-Formiminotetrahydrofolate + L-glutamate ⇌ N-Formimidoyl-L-glutamate + H+ + 5,6,7,8-Tetrahydrofolate  (cytosol)
   Genes: WP_002365369.1 or HMPREF9495_RS13565

13. Glycine Cleavage System (GLYCL), EC 2.1.2.10
   Glycine + NAD+ + 5,6,7,8-Tetrahydrofolate → CO2 + 5,10-Methylenetetrahydrofolate + NADH + Ammonium  (cytosol)
   Genes: WP_002364081.1 or HMPREF9495_RS09655

14. methylenetetrahydrofolate reductase NADPH2 (METFR), EC 1.5.1.20
   5-Methyltetrahydrofolate + NADP+ ⇌ 2 H+ + 5,10-Methylenetetrahydrofolate + NADPH  (cytosol)

15. Methylenetetrahydrofolate Dehydrogenase (NADP) (MTHFD), EC 1.5.1.5
   5,10-Methylenetetrahydrofolate + NADP+ ⇌ 5,10-Methenyltetrahydrofolate + NADPH  (cytosol)
   Genes: HMPREF9495_RS12405 and HMPREF9495_RS12405

16. aminomethyltransferase (FOMETR)
   5-formyltetrahydrofolate(2-) + H+ ⇌ H2O + 5,10-Methenyltetrahydrofolate  (cytosol)
   Genes: HMPREF9495_RS09655 or WP_002364081.1

17. rxn03005 (THFHL)
   N2-Formyl-N1-(5-phospho-D-ribosyl)glycinamide + 2 H+ + 5,6,7,8-Tetrahydrofolate ⇌ N1-(5-Phospho-D-ribosyl)glycinamide + H2O + 5,10-Methenyltetrahydrofolate  (cytosol)
   Genes: WP_002364081.1 or HMPREF9495_RS09655

18. dihydropteroate synthase (FOLD3), EC 2.5.1.15
   2-Amino-4-hydroxy-6-hydroxymethyl-7,8-dihydropteridine diphosphate + 4-Aminobenzoate → Dihydropteroate + Diphosphate  (cytosol)
   Genes: 749492.3.2007.peg

19. alkaline phosphatase (Dihydroneopterin) (AKP1), EC 3.1.3.1
   7,8-dihydroneopterin 3-triphosphate(4-) + 3 H2O → Dihydroneopterin + 2 H+ + 3 phosphate  (cytosol)
   Genes: HMPREF9495_RS04365 or WP_002365280.1 or WP_002360109.1 or WP_002363788.1

20. dihydroneopterin aldolase (DHNPA), EC 4.1.2.25
   Dihydroneopterin → 2-Amino-4-hydroxy-6-hydroxymethyl-7,8-dihydropteridine + glycolaldehyde  (cytosol)
   Genes: 749492.3.2003_7.peg

21. 2-amino-4-hydroxy-6-hydroxymethyldihydropteridine diphosphokinase (HPPK), EC 2.7.6.3
   2-Amino-4-hydroxy-6-hydroxymethyl-7,8-dihydropteridine + ATP → 2-Amino-4-hydroxy-6-hydroxymethyl-7,8-dihydropteridine diphosphate + AMP + H+  (cytosol)
   Genes: 749492.3.2004.peg

22. Meso-diaminopimelate D-dehydrogenase (DAPMDH), EC 1.4.1.16
   meso-2,6-Diaminoheptanedioate + H2O + NADP+ ⇌ H+ + L-2-Amino-6-oxopimelate + NADPH + Ammonium  (cytosol)
   Genes: 749492.3.1690.peg

23. 5-Formethyltetrahydrofolate Cyclo-Ligase (FTHFCL), EC 6.3.3.2
   5-formyltetrahydrofolate(2-) + ATP → ADP + 5,10-Methenyltetrahydrofolate + phosphate  (cytosol)
   Genes: HMPREF9495_RS05530 or WP_002384041.1

24. GTP 7, 8-8, 9-Dihydrolase (r0120), EC 3.5.4.16
   GTP + H2O → Formamidopyrimidine nucleoside triphosphate  (cytosol)
   Genes: HMPREF9495_RS13680 or (WP_002409413.1 or HMPREF9495_RS05945)

25. Formamidopyrimidine Nucleoside Triphosphate 7, 8-8, 9-Dihydrolase (r0775), EC 3.5.4.16
   Formamidopyrimidine nucleoside triphosphate + H2O → 2,5-Diaminopyrimidine nucleoside triphosphate + Formate + H+  (cytosol)
   Genes: HMPREF9495_RS13680 or (HMPREF9495_RS05945 or WP_002409413.1)

26. GTP 7, 8-8, 9-Dihydrolase (r0777), EC 3.5.4.16
   2,5-Diaminopyrimidine nucleoside triphosphate → 2,5-Diamino-6-(5-triphosphoryl-3,4-trihydroxy-2-oxopentyl)- amino-4-oxopyrimidine  (cytosol)
   Genes: HMPREF9495_RS13680 or (WP_002409413.1 or HMPREF9495_RS05945)

27. 2-Amino-4-Hydroxy-6- (Erythro-1, 2, 3-Trihydroxypropyl) Dihydropteridine Triphosphate 7, 8-8, 9-Dihydrolase (r0708), EC 3.5.4.16
   7,8-dihydroneopterin 3-triphosphate(4-) + H2O → 2,5-Diamino-6-(5-triphosphoryl-3,4-trihydroxy-2-oxopentyl)- amino-4-oxopyrimidine  (cytosol)
   Genes: HMPREF9495_RS13680 or (HMPREF9495_RS05945 or WP_002409413.1)